KBase model GCF_000020645.1: Propanoate metabolism
Organism: Pelodictyon phaeoclathratiforme BU-1
6 reactions and 6 genes.
The model file names no subsystems; reactions are grouped by the subsystem or pathway that their identifiers have in BiGG, VMH, KEGG or MetaCyc, so a group may be only a fragment of its pathway.

- H+ + D-methylmalonyl-CoA => CO2 + Propionyl-CoA in the cytosol. (S)-methylmalonyl-CoA carboxy-lyase (propanoyl-CoA-forming) (EC 4.1.1.41, 4.1.1.94, 7.2.4.3), encoded by PPHA_RS04680 or PPHA_RS04695.
- ATP + CoA + Propionate <=> ADP + Phosphate + Propionyl-CoA in the cytosol. Propanoate:CoA ligase (ADP-forming) (EC 6.2.1.13), encoded by PPHA_RS05840 and PPHA_RS03285.
- Glycerone-phosphate => Phosphate + 2-Oxopropanal in the cytosol. glycerone-phosphate phosphate-lyase (methylglyoxal-forming) (EC 4.2.3.3), encoded by PPHA_RS14570.
- PPi + Propionyladenylate => ATP + Propionate in the cytosol. ATP:propanoate adenylyltransferase (EC 6.2.1.1, 6.2.1.17), encoded by PPHA_RS05840 and PPHA_RS03285.
- ATP + Propionate <=> ADP + Propionyl phosphate in the cytosol. ATP:propanoate phosphotransferase (EC 2.7.2.1, 2.7.2.15), encoded by PPHA_RS09480.
- CoA + Propionyladenylate => AMP + H+ + Propionyl-CoA in the cytosol. Propionyladenylate:CoA propionyltransferase (EC 6.2.1.1, 6.2.1.17), encoded by PPHA_RS05840 and PPHA_RS03285.

Genes: PPHA_RS04680, PPHA_RS04695, PPHA_RS14570, PPHA_RS05840, PPHA_RS03285, PPHA_RS09480